Cardiolipin Biosynthesis CL(22:5(4Z,7Z,10Z,13Z,16Z)/16:0/22:5(7Z,10Z,13Z,16Z,19Z)/22:5(7Z,10Z,13Z,16Z,19Z)) (SMP0072259, PW073275)

Organism: Mus musculus
Category: Metabolic

Reactions and transport
1. NADH + Dihydroxyacetone phosphate + Hydrogen Ion => NAD + Glycerol 3-phosphate; catalyst: Glycerol-3-phosphate dehydrogenase [NAD(+)], cytoplasmic (Gpd1)
2. Osbondoyl-CoA + Glycerol 3-phosphate => Coenzyme A + LPA(22:5(4Z,7Z,10Z,13Z,16Z)/0:0); catalyst: Glycerol-3-phosphate acyltransferase 1, mitochondrial (Gpam)
3. Palmityl-CoA + LPA(22:5(4Z,7Z,10Z,13Z,16Z)/0:0) => Coenzyme A + PA(22:5(4Z,7Z,10Z,13Z,16Z)/16:0); catalyst: 1-acyl-sn-glycerol-3-phosphate acyltransferase epsilon (Agpat5)
4. Transport: PA(22:5(4Z,7Z,10Z,13Z,16Z)/16:0) [Mitochondrial Outer Membrane] => PA(22:5(4Z,7Z,10Z,13Z,16Z)/16:0) [Mitochondrial Inner Membrane]
5. Cytidine triphosphate + PA(22:5(4Z,7Z,10Z,13Z,16Z)/16:0) => Pyrophosphate + CDP-DG(22:5(4Z,7Z,10Z,13Z,16Z)/16:0); catalyst: Phosphatidate cytidylyltransferase 2 (Cds2); EC 2.7.7.41
6. Glycerol 3-phosphate + CDP-DG(22:5(4Z,7Z,10Z,13Z,16Z)/16:0) => Cytidine monophosphate + PGP(22:5(4Z,7Z,10Z,13Z,16Z)/16:0); catalyst: CDP-diacylglycerol--glycerol-3-phosphate 3-phosphatidyltransferase, mitochondrial (Pgs1); EC 2.7.8.5
7. Water + PGP(22:5(4Z,7Z,10Z,13Z,16Z)/16:0) => PG(22:5(4Z,7Z,10Z,13Z,16Z)/16:0) + Phosphate; catalyst: Phosphatidylglycerophosphatase and protein-tyrosine phosphatase 1 (Ptpmt1)
8. PG(22:5(4Z,7Z,10Z,13Z,16Z)/16:0) + CDP-DG(22:5(7Z,10Z,13Z,16Z,19Z)/22:5(7Z,10Z,13Z,16Z,19Z)) => Cytidine monophosphate + CL(22:5(4Z,7Z,10Z,13Z,16Z)/16:0/22:5(7Z,10Z,13Z,16Z,19Z)/22:5(7Z,10Z,13Z,16Z,19Z)); catalyst: Cardiolipin synthase (CMP-forming) (Crls1)

Linked pathways
Glycolysis via Dihydroxyacetone phosphate

Proteins
Glycerol-3-phosphate acyltransferase 1, mitochondrial (Gpam, Q61586); Phosphatidylglycerophosphatase and protein-tyrosine phosphatase 1 (Ptpmt1, Q66GT5); CDP-diacylglycerol--glycerol-3-phosphate 3-phosphatidyltransferase, mitochondrial (Pgs1, Q8BHF7); Phosphatidate cytidylyltransferase 2 (Cds2, Q99L43); 1-acyl-sn-glycerol-3-phosphate acyltransferase epsilon (Agpat5, Q9D1E8); Cardiolipin synthase (CMP-forming) (Crls1, Q80ZM8); Glycerol-3-phosphate dehydrogenase [NAD(+)], cytoplasmic (Gpd1, P13707)

Metabolites
CDP-DG(22:5(4Z,7Z,10Z,13Z,16Z)/16:0); CDP-DG(22:5(7Z,10Z,13Z,16Z,19Z)/22:5(7Z,10Z,13Z,16Z,19Z)); CL(22:5(4Z,7Z,10Z,13Z,16Z)/16:0/22:5(7Z,10Z,13Z,16Z,19Z)/22:5(7Z,10Z,13Z,16Z,19Z)); Coenzyme A; Cytidine monophosphate; Cytidine triphosphate; Dihydroxyacetone phosphate; Glycerol 3-phosphate; Hydrogen Ion; LPA(22:5(4Z,7Z,10Z,13Z,16Z)/0:0); NAD; NADH; Osbondoyl-CoA; PA(22:5(4Z,7Z,10Z,13Z,16Z)/16:0); PG(22:5(4Z,7Z,10Z,13Z,16Z)/16:0); PGP(22:5(4Z,7Z,10Z,13Z,16Z)/16:0); Palmityl-CoA; Phosphate; Pyrophosphate; Water

Summary
Cardiolipin (CL) is an important component of the inner mitochondrial membrane where it constitutes about 20% of the total lipid composition. It is essential for the optimal function of numerous enzymes that are involved in mitochondrial energy metabolism (Wikipedia). Cardiolipin biosynthesis occurs mainly in the mitochondria, but there also exists an alternative synthesis route for CDP-diacylglycerol that takes place in the endoplasmic reticulum. This second route may supplement this pathway. All membrane-localized enzymes are coloured dark green in the image. First, dihydroxyacetone phosphate (or glycerone phosphate) from glycolysis is used by the cytosolic enzyme glycerol-3-phosphate dehydrogenase [NAD(+)] to synthesize sn-glycerol 3-phosphate. Second, the mitochondrial outer membrane enzyme glycerol-3-phosphate acyltransferase esterifies an acyl-group to the sn-1 position of sn-glycerol 3-phosphate to form 1-acyl-sn-glycerol 3-phosphate (lysophosphatidic acid or LPA). Third, the enzyme 1-acyl-sn-glycerol-3-phosphate acyltransferase converts LPA into phosphatidic acid (PA or 1,2-diacyl-sn-glycerol 3-phosphate) by esterifying an acyl-group to the sn-2 position of the glycerol backbone. PA is then transferred to the inner mitochondrial membrane to continue cardiolipin synthesis. Fourth, magnesium-dependent phosphatidate cytidylyltransferase catalyzes the conversion of PA into CDP-diacylglycerol. Fifth, CDP-diacylglycerol--glycerol-3-phosphate 3-phosphatidyltransferase synthesizes phosphatidylglycerophosphate (PGP). Sixth, phosphatidylglycerophosphatase and protein-tyrosine phosphatase dephosphorylates PGP to form phosphatidylglycerol (PG). Last, cardiolipin synthase catalyzes the synthesis of cardiolipin by transferring a phosphatidyl group from a second CDP-diacylglycerol to PG. It requires a divalent metal cation cofactor.